BF_RA_Cellulose (itsamit/BovineGut): Lysine degradation
Organism: an organism or community that the file does not name
7 reactions and 6 genes.
The model file names no subsystems; reactions are grouped by the subsystem or pathway that their identifiers have in BiGG, VMH, KEGG or MetaCyc, so a group may be only a fragment of its pathway.

reaction | equation | compartment | EC | gene rule | PMID
6-Amino-2-oxohexanoate cyclation | 2-Oxo-6-aminocaproate => delta1-Piperideine-2-carboxylate + H2O + H+ | c0ra | - | unknown gene | -
N2 D 1 carboxylethyl L lysine NADP plus oxidoreductase L lysine forming | Lysopine + H2O + NADP <=> NADPH + Pyruvate + L-Lysine + H+ | c0ra | 1.5.1.16 | fig|6666666.1104744.peg.2684 | -
L lysine carboxy lyase cadaverine forming | L-Lysine + H+ => Cadaverine + CO2 | c0ra | 4.1.1.18 | fig|6666666.1104744.peg.2994 or fig|6666666.1104744.peg.1341 | -
6-Amino-2-oxohexanoate cyclation | 2-Oxo-6-aminocaproate => delta1-Piperideine-2-carboxylate + H2O + H+ | c0bf | - | unknown gene | -
N2 D 1 carboxylethyl L lysine NADP plus oxidoreductase L lysine forming | Lysopine + H2O + NADP <=> NADPH + Pyruvate + L-Lysine + H+ | c0bf | 1.5.1.16 | fig|6666666.1032887.peg.3006 | -
L lysine carboxy lyase cadaverine forming | L-Lysine + H+ => Cadaverine + CO2 | c0bf | 4.1.1.18 | fig|6666666.1032887.peg.772 or fig|6666666.1032887.peg.2964 | -
Butanoyl-CoA:(acceptor) 2,3-oxidoreductase | H+ + Crotonyl-CoA => Butyryl-CoA + NAD | c0bf | 1.3.1.44, 1.3.8.1 | - | -